One subsystem of Path2Models BMID000000141131, a genome-scale metabolic model of Mahella australiensis (strain DSM 15567 / CIP 107919 / 50-1 BON): 2 reactions and 3 genes.
The model assigns no subsystems; reactions are grouped by the KEGG pathway of their KEGG reaction, so a group may be only a fragment of its pathway. Arrows are two-way because the pipeline did not curate directions.

- H2O + 4-nitrophenyl phosphate <=> H(+) + 4-nitrophenolate + phosphate in the intracellular. 4-Nitrophenyl phosphate phosphohydrolase (EC 3.1.3.1, 3.1.3.2, 3.1.3.41), encoded by Mahau_0155.
- (S)-mandelate <=> (R)-mandelate in the intracellular. mandelate racemase (EC 5.1.2.2), encoded by MetaCyc_GH33_1863_MONOMER or MetaCyc_GH33_2149_MONOMER.

Genes: Mahau_0155, MetaCyc_GH33_1863_MONOMER, MetaCyc_GH33_2149_MONOMER

Subsystem: Aminobenzoate degradation